Degradation of aromatic compounds - Melitaea cinxia (Glanville fritillary)
KEGG pathway mcix01220
Organism: Melitaea cinxia (Glanville fritillary) (Eukaryotes > Animals > Insects > Lepidoptera)
Derived from the reference map by orthology, which does not show that the pathway is active here.
Class: Pathway map

Reactions:
- epsilon-Caprolactone => 6-Hydroxyhexanoic acid. epsilon-Caprolactone + H2O <=> 6-Hydroxyhexanoic acid (R03751, EC 3.1.1.17). Catalysed by gluconolactonase: 123663924, 123664269.
- 6-Hydroxyhexanoic acid => Adipate semialdehyde. 6-Hydroxyhexanoic acid + NADP+ <=> Adipate semialdehyde + NADPH + H+ (R05231, EC 1.1.1.2). Catalysed by alcohol dehydrogenase (NADP+): 123662037, 123662538.
- 1-Hydroxymethylnaphthalene => 1-Naphthaldehyde. 1-Hydroxymethylnaphthalene + NAD+ <=> 1-Naphthaldehyde + NADH + H+ (R06917, EC 1.1.1.1). Catalysed by S-(hydroxymethyl)glutathione dehydrogenase / alcohol dehydrogenase: Fdh (123659370).
- (2-Naphthyl)methanol => 2-Naphthaldehyde. (2-Naphthyl)methanol + NAD+ <=> 2-Naphthaldehyde + NADH + H+ (R06927, EC 1.1.1.1). Catalysed by S-(hydroxymethyl)glutathione dehydrogenase / alcohol dehydrogenase: Fdh.
